iJB785_no_zero_flux (pnnl-predictive-phenomics/syn_bmca): Cysteine Metabolism
Organism: an organism or community that the file does not name
5 reactions and 10 genes.
The model file names no subsystems; reactions are grouped by the subsystem or pathway that their identifiers have in BiGG, VMH, KEGG or MetaCyc, so a group may be only a fragment of its pathway.

1. Serine O-acetyltransferase (SERAT), EC 2.3.1.30
   Acetyl-CoA + L-Serine => O-Acetyl-L-serine + CoA  (cytosol)
   Genes: SYNPCC7942_RS12295 or SYNPCC7942_RS13375
   Rhea 24560, 24563; KEGG R00586; MetaNetX MNXR104275

2. Cysteine synthase (CYSS_2), EC 2.5.1.47, 2.5.1.65
   O-Acetyl-L-serine + Hydrogen sulfide => Acetate + L-Cysteine  (cytosol)
   Genes: SYNPCC7942_RS00870 or SYNPCC7942_RS13425 or SYNPCC7942_RS13380 or SYNPCC7942_RS07500
   Rhea 14829, 14831; KEGG R00897; MetaNetX MNXR97007

3. Adenylyl-sulfate kinase (ADSK), EC 2.7.1.25
   Adenosine 5'-phosphosulfate + ATP => ADP + H+ + 3'-Phosphoadenylyl sulfate  (cytosol)
   Genes: SYNPCC7942_RS04830
   Rhea 24155, 24152; KEGG R00509; MetaNetX MNXR95159

4. Phosphoadenylyl-sulfate reductase (thioredoxin) (PAPSR), EC 1.8.4.8
   3'-Phosphoadenylyl sulfate + Reduced thioredoxin => 2 H+ + Adenosine 3',5'-bisphosphate + Sulfite + Oxidized thioredoxin  (cytosol)
   Genes: SYNPCC7942_RS12715
   KEGG R02021; MetaNetX MNXR102376

5. 3',5'-bisphosphate nucleotidase (BPNT), EC 3.1.3.7, 3.1.3.97
   H2O + Adenosine 3',5'-bisphosphate => AMP + Phosphate  (cytosol)
   Genes: SYNPCC7942_RS00880 or SYNPCC7942_RS04960
   Rhea 10041, 10040; KEGG R00188; MetaNetX MNXR96321

Genes: SYNPCC7942_RS00870, SYNPCC7942_RS13425, SYNPCC7942_RS13380, SYNPCC7942_RS07500, SYNPCC7942_RS12295, SYNPCC7942_RS13375, SYNPCC7942_RS12715, SYNPCC7942_RS04830, SYNPCC7942_RS00880, SYNPCC7942_RS04960